# Cardiolipin Biosynthesis CL(i-12:0/23:0/i-24:0/a-25:0) (SMP0345110)

Organism: Mus musculus
Category: Metabolite Pathway / Metabolic

## Description
Cardiolipin (CL) is an important component of the inner mitochondrial membrane where it constitutes about 20% of the total lipid composition. It is essential for the optimal function of numerous enzymes that are involved in mitochondrial energy metabolism (Wikipedia). Cardiolipin biosynthesis occurs mainly in the mitochondria, but there also exists an alternative synthesis route for CDP-diacylglycerol that takes place in the endoplasmic reticulum. This second route may supplement this pathway. All membrane-localized enzymes are coloured dark green in the image. First, dihydroxyacetone phosphate (or glycerone phosphate) from glycolysis is used by the cytosolic enzyme glycerol-3-phosphate dehydrogenase [NAD(+)] to synthesize sn-glycerol 3-phosphate. Second, the mitochondrial outer membrane enzyme glycerol-3-phosphate acyltransferase esterifies an acyl-group to the sn-1 position of sn-glycerol 3-phosphate to form 1-acyl-sn-glycerol 3-phosphate (lysophosphatidic acid or LPA). Third, the enzyme 1-acyl-sn-glycerol-3-phosphate acyltransferase converts LPA into phosphatidic acid (PA or 1,2-diacyl-sn-glycerol 3-phosphate) by esterifying an acyl-group to the sn-2 position of the glycerol backbone. PA is then transferred to the inner mitochondrial membrane to continue cardiolipin synthesis. Fourth, magnesium-dependent phosphatidate cytidylyltransferase catalyzes the conversion of PA into CDP-diacylglycerol. Fifth, CDP-diacylglycerol--glycerol-3-phosphate 3-phosphatidyltransferase synthesizes phosphatidylglycerophosphate (PGP). Sixth, phosphatidylglycerophosphatase and protein-tyrosine phosphatase dephosphorylates PGP to form phosphatidylglycerol (PG). Last, cardiolipin synthase catalyzes the synthesis of cardiolipin by transferring a phosphatidyl group from a second CDP-diacylglycerol to PG. It requires a divalent metal cation cofactor.

## References
PMID 3027100, PMID 3755721, PMID 3015943, PMID 1721057, PMID 16682971, PMID 16141072